SRR9275007.asm1 (Gibbons-Lab/2021_microbiome_course_data): Methionine Metabolism
Organism: an organism or community that the file does not name
28 reactions and 22 genes.
The model file names no subsystems; reactions are grouped by the subsystem or pathway that their identifiers have in BiGG, VMH, KEGG or MetaCyc, so a group may be only a fragment of its pathway.

- 1,2-Dihydroxy-5-(methylthio)pent-1-en-3-one + O2 → 4-Methylthio-2-oxobutanoate + Formate + H+ in the cytosol. Acireductone dioxygenase (EC 1.13.11.54), no gene assigned. Rhea 24504, 24505; KEGG R07364; MetaNetX MNXR95227.
- 4-Methylthio-2-oxobutanoate + L-Glutamate ⇌ 2-Oxoglutarate + H+ + L-Methionine in the cytosol. Methionine transaminase (EC 2.6.1.5, 2.6.1.57), encoded by k141_51_42. Rhea 25796, 25797; KEGG R07396; MetaNetX MNXR95923.
- ATP + H2O + L-Methionine → S-Adenosyl-L-methionine + Phosphate + Diphosphate in the cytosol. Methionine adenosyltransferase (EC 2.5.1.6), encoded by k141_37_158. Rhea 21080, 21081; KEGG R00177; MetaNetX MNXR101407.
- S-Adenosyl-L-methionine + Cytosine ⇌ 5-Methylcytosine + S-Adenosyl-L-homocysteine + H+ in the cytosol. Cytosine 5 methyltransferase (EC 2.1.1.37), encoded by k141_31_49 or k141_53_24. MetaNetX MNXR97062.
- S-Adenosyl-L-homocysteine + H2O → Adenine + S-Ribosyl-L-homocysteine in the cytosol. S-adenosylhomocysteine nucleosidase (EC 3.2.2.9), encoded by k141_46_6 or k141_69_34. Rhea 17805, 17806; KEGG R00194; MetaNetX MNXR95625.
- S-Ribosyl-L-homocysteine → 4,5-dihydroxy-2,3-pentanedione + L-Homocysteine in the cytosol. S-ribosylhomocysteine cleavage enzyme (EC 4.4.1.21), encoded by k141_28_58. Rhea 17753, 17754; KEGG R01291; MetaNetX MNXR104026.
- S-Adenosyl-L-homocysteine + H2O ⇌ Adenosine + L-Homocysteine in the cytosol. Adenosylhomocysteinase (EC 3.3.1.1), encoded by k141_46_40. Rhea 21708, 21709; KEGG R00192; MetaNetX MNXR95492.
- L-Homocysteine + L-Serine → L-Cystathionine + H2O in the cytosol. Cystathionine beta synthase (EC 4.2.1.22), encoded by k141_28_54. Rhea 10112, 10113; KEGG R01290; MetaNetX MNXR97019.
- L-Cystathionine + H2O → 2-Oxobutanoate + L-Cysteine + Ammonium in the cytosol. Cystathionine g lyase (EC 4.4.1.1), encoded by k141_28_55 or k141_37_49 or k141_37_53. Rhea 14005, 14006; KEGG R01001; MetaNetX MNXR97012.
- O Acetyl L homoserine + L-Cysteine ⇌ Acetate + L-Cystathionine + H+ in the cytosol. Metb1 (rev) (EC 2.5.1.48), encoded by k141_37_53. Rhea 30931, 30932; KEGG R03217; MetaNetX MNXR95637.
- Acetate + H+ + L-Homocysteine + Sulfite + Oxidized thioredoxin → O Acetyl L homoserine + Reduced thioredoxin + Thiosulfate in the cytosol. HCYSS2, encoded by k141_24_10.
- O Acetyl L homoserine + Methanethiol → Acetate + H+ + L-Methionine in the cytosol. O acetylhomoserine  thiol  lyase (EC 2.5.1.49), encoded by k141_24_10. Rhea 10048, 10049; KEGG R00651; MetaNetX MNXR95634.
- H2O + L-Methionine → 2-Oxobutanoate + Methanethiol + Ammonium in the cytosol. Methionine g lyase (EC 4.4.1.11), encoded by k141_28_55 or k141_32_35 or k141_37_53. Rhea 23800, 23801; KEGG R00654; MetaNetX MNXR101474.
- L-Homocysteine + 5 Methyltetrahydropteroyltri L glutamate C25H36N8O12 ⇌ Tetrahydropteroyltri L glutamate C24H34N8O12 + L-Methionine in the cytosol. MS_1, encoded by k141_46_124.
- O Acetyl L homoserine + Hydrogen sulfide → Acetate + H+ + L-Homocysteine in the cytosol. O acetylhomoserine  thiol  lyase (EC 2.5.1.49), encoded by k141_24_10 or k141_32_35 or k141_37_53. Rhea 27822, 27823; KEGG R01287; MetaNetX MNXR95631.
- S-Adenosyl-L-methionine + L-Homocysteine → S-Adenosyl-L-homocysteine + H+ + L-Methionine in the cytosol. Homocysteine S-methyltransferase (EC 2.1.1.10), encoded by k141_45_21. Rhea 21820, 21821; KEGG R00650; MetaNetX MNXR100577.
- L-Homocysteine + S-Methyl-L-methionine → H+ + 2 L-Methionine in the cytosol. Homocysteine Methyltransferase (EC 2.1.1.10), no gene assigned. Rhea 26337, 26338; KEGG R11063; MetaNetX MNXR100578.
- 5-Methyltetrahydrofolate + L-Homocysteine → H+ + L-Methionine + 5,6,7,8-Tetrahydrofolate in the cytosol. Methionine synthase (EC 2.1.1.13), encoded by k141_21_49. Rhea 11172, 11173; KEGG R00946; MetaNetX MNXR101481.
- L-Homocysteine + 5 Methyltetrahydropteroyltri L glutamate C25H36N8O12 → Tetrahydropteroyltri L glutamate C24H34N8O12 + L-Methionine in the cytosol. 5 methyltetrahydropteroyltriglutamate homocysteine S methyltransferase (EC 2.1.1.14), encoded by k141_21_49. Rhea 21196, 21197; KEGG R04405; MetaNetX MNXR101555.
- Hydrogen sulfide + O-Succinyl-L-homoserine ⇌ L-Homocysteine + Succinate + H+ in the cytosol. O succinylhomoserine lyase  H2S (EC 2.5.1.-, 2.5.1.48), encoded by k141_28_55 or k141_37_53. Rhea 27826, 27827; KEGG R01288; MetaNetX MNXR104382.
- Hydrogen sulfide + O-Succinyl-L-homoserine ⇌ H+ + L-Homocysteine + Succinate in the cytosol. O-succinylhomoserine lyase (H2S) (EC 2.5.1.-, 2.5.1.48), encoded by k141_24_10 or k141_37_53. Rhea 27826, 27827; KEGG R01288; MetaNetX MNXR104382.
- L-Methionine Sulfoxide + Reduced thioredoxin → H2O + L-Methionine + Oxidized thioredoxin in the cytosol. L-methionine-S-oxide reductase (EC 1.8.4.13, 1.8.4.14), encoded by k141_9_6. KEGG R02025; MetaNetX MNXR101484.
- L-methionine-R-sulfoxide + Reduced thioredoxin → H2O + L-Methionine + Oxidized thioredoxin in the cytosol. L-methionine-R-sulfoxide reductase (EC 1.8.4.14), encoded by k141_9_6. KEGG R07608; MetaNetX MNXR138594.
- L-Cystathionine + H2O → L-Homocysteine + Ammonium + Pyruvate in the cytosol. Cystathionine b-lyase (EC 4.4.1.8), encoded by k141_11_22 or k141_21_34 or k141_29_64 or k141_37_53. Rhea 13965, 13966; KEGG R01286; MetaNetX MNXR96469.
- L-Cysteine + O-Succinyl-L-homoserine → L-Cystathionine + H+ + Succinate in the cytosol. O-succinylhomoserine lyase (L-cysteine) (EC 2.5.1.48), encoded by k141_24_10 or k141_28_55 or k141_37_53. Rhea 20397, 20398; KEGG R03260; MetaNetX MNXR104380.
- Acetyl-CoA + L-Homoserine → O Acetyl L homoserine + CoA in the cytosol. Homoserine O trans acetylase (EC 2.3.1.31), encoded by k141_23_15 or k141_24_10. Rhea 13701, 13702; KEGG R01776; MetaNetX MNXR100736.
- L-Homoserine + Succinyl-CoA → CoA + O-Succinyl-L-homoserine in the cytosol. Homoserine O-succinyltransferase (EC 2.3.1.46), encoded by k141_23_15. Rhea 22008, 22009; KEGG R01777; MetaNetX MNXR100741.
- H2O + O-Succinyl-L-homoserine → 2-Oxobutanoate + H+ + Ammonium + Succinate in the cytosol. O succinylhomoserine lyase  elimination   reversible (EC 2.5.1.48, 4.2.99.9), encoded by k141_28_55 or k141_37_53. KEGG R00999; MetaNetX MNXR104384.